Cardiolipin Biosynthesis CL(15:0/16:0/20:0/25:0) (SMP0204755)

Organism: Homo sapiens
Category: Metabolite Pathway / Metabolic

Summary:
Cardiolipin (CL) is an important component of the inner mitochondrial membrane where it constitutes about 20% of the total lipid composition. It is essential for the optimal function of numerous enzymes that are involved in mitochondrial energy metabolism (Wikipedia). Cardiolipin biosynthesis occurs mainly in the mitochondria, but there also exists an alternative synthesis route for CDP-diacylglycerol that takes place in the endoplasmic reticulum. This second route may supplement this pathway. All membrane-localized enzymes are coloured dark green in the image. First, dihydroxyacetone phosphate (or glycerone phosphate) from glycolysis is used by the cytosolic enzyme glycerol-3-phosphate dehydrogenase [NAD(+)] to synthesize sn-glycerol 3-phosphate. Second, the mitochondrial outer membrane enzyme glycerol-3-phosphate acyltransferase esterifies an acyl-group to the sn-1 position of sn-glycerol 3-phosphate to form 1-acyl-sn-glycerol 3-phosphate (lysophosphatidic acid or LPA). Third, the enzyme 1-acyl-sn-glycerol-3-phosphate acyltransferase converts LPA into phosphatidic acid (PA or 1,2-diacyl-sn-glycerol 3-phosphate) by esterifying an acyl-group to the sn-2 position of the glycerol backbone. PA is then transferred to the inner mitochondrial membrane to continue cardiolipin synthesis. Fourth, magnesium-dependent phosphatidate cytidylyltransferase catalyzes the conversion of PA into CDP-diacylglycerol. Fifth, CDP-diacylglycerol--glycerol-3-phosphate 3-phosphatidyltransferase synthesizes phosphatidylglycerophosphate (PGP). Sixth, phosphatidylglycerophosphatase and protein-tyrosine phosphatase dephosphorylates PGP to form phosphatidylglycerol (PG). Last, cardiolipin synthase catalyzes the synthesis of cardiolipin by transferring a phosphatidyl group from a second CDP-diacylglycerol to PG. It requires a divalent metal cation cofactor.

Reactions among these elements:
1. Dihydroxyacetone phosphate + NADH => Glycerol 3-phosphate + NAD; catalysed by Glycerol-3-phosphate dehydrogenase [NAD(+)], cytoplasmic (GPD1)
2. CDP-DG(15:0/16:0) + Glycerol 3-phosphate => PGP(15:0/16:0) + Cytidine monophosphate; catalysed by CDP-diacylglycerol--glycerol-3-phosphate 3-phosphatidyltransferase, mitochondrial
3. Pentadecanoyl-CoA + Glycerol 3-phosphate => Coenzyme A + LysoPA(15:0/0:0); catalysed by Glycerol-3-phosphate acyltransferase (GPAM), glycerol-3-phosphate acyltransferase

Proteins:
Glycerol-3-phosphate dehydrogenase [NAD(+)], cytoplasmic (GPD1, P21695); 1-Acyl-sn-glycerol-3-phosphate acyltransferase epsilon (AGPAT5, Q9NUQ2); Phosphatidate cytidylyltransferase 2 (CDS2, O95674); CDP-diacylglycerol--glycerol-3-phosphate 3-phosphatidyltransferase, mitochondrial (PGS1, Q32NB8); Phosphatidylglycerophosphatase and protein-tyrosine phosphatase 1 (PTPMT1, Q8WUK0); Cardiolipin synthase (CRLS1, Q9UJA2); Glycerol-3-phosphate acyltransferase

Genes in the diagram:
GPAM

Metabolites:
CDP-DG(15:0/16:0); CDP-DG(20:0/25:0); Coenzyme A; Cytidine monophosphate; Cytidine triphosphate; Dihydroxyacetone phosphate; Glycerol 3-phosphate; Hydrogen Ion; LysoPA(15:0/0:0); NAD; NADH; PA(15:0/16:0); Pentadecanoyl-CoA; PG(16:0/16:0); PGP(15:0/16:0); Phosphate; Pyrophosphate; Water

References:
PMID 16678169, PMID 21173190, PMID 22409430, PMID 18238778, PMID 24549054, PMID 7772607, PMID 14702039, PMID 17974005